ArabidopsisCoreModel (emilpaulitz/PCM): glutamate synthesis
Organism: Arabidopsis thaliana
4 reactions and 5 genes.

1. Glnase_c, EC 3.5.1.2
   H2O + L-Glutamine -> L-Glutamate + Ammonia  (cytosol)
   Genes: PDX2 [AT5G60540]

2. Glu dehydrogenase, EC 1.4.1.4
   H2O + NADP+ + L-Glutamate <-> NADPH + 2-Oxoglutarate + Ammonia  (cytosol)
   Genes: AT1G51720

3. Glu dehydrogenase, EC 1.4.1.3
   H+ + NADH + 2-Oxoglutarate + Ammonia -> NAD+ + H2O + L-Glutamate  (mitochondrion)
   Genes: GDH1 [AT5G18170] or GDH2 [AT5G07440] or GDH3 [AT3G03910]

4. Glu dehydrogenase, EC 1.4.1.3
   H+ + 2-Oxoglutarate + Ammonia + NADPH <-> H2O + NADP+ + L-Glutamate  (mitochondrion)
   Genes: GDH1 [AT5G18170] or GDH2 [AT5G07440] or GDH3 [AT3G03910]